Glyoxylate and dicarboxylate metabolism in Staphylococcus aureus M0367
Subsystem of AGORA2 Staphylococcus aureus M0367, a genome-scale metabolic model of Staphylococcus aureus M0367, version 2.01. It holds 7 reactions and 9 genes.

reaction | equation | compartment | EC | gene rule | PMID
FDH: Formate Dehydrogenase | Formate + NAD+ → CO2 + NADH | cytosol | 1.2.1.2 | UI1_RS06310 or UI1_RS09080 or UI1_RS06170 | -
GCALDL: Glycoaldehyde:CO2 ligase | CO2 + glycolaldehyde → H+ + 3-hydroxypyruvate | cytosol | 4.1.1.40 | - | -
GLFRDO: glu-L[c]:ferredoxin oxidoreductase (transaminating) | Oxidized ferredoxin + 2 L-glutamate ⇌ 2-Oxoglutarate + Reduced ferredoxin + L-glutamine | cytosol | 1.4.7.1 | UI1_RS07050 | -
GLXO1: Glyoxylate Oxidase | glyoxylate + H2O + NAD+ → 2 H+ + NADH + oxalate(2-) | cytosol | - | UI1_RS04515 or UI1_RS05400 | -
GLYCLTDx: Glycolate dehydrogenase (NAD) | glyoxylate + H+ + NADH → glycolate + NAD+ | cytosol | 1.1.1.26 | (UI1_RS12650 or UI1_RS06285) and (UI1_RS12650 or UI1_RS06285) | -
GLYCLTDy: Glycolate Dehydrogenase (NADP) | glyoxylate + H+ + NADPH → glycolate + NADP+ | cytosol | 1.1.1.79 | (UI1_RS06285 or UI1_RS12650) and (UI1_RS12650 or UI1_RS06285) | -
PGLYCP: Phosphoglycolate Phosphatase | 2-phosphonatoglycolate(3-) + H2O → glycolate + phosphate | cytosol | 3.1.3.18 | UI1_RS06365 | -

Genes: UI1_RS06310, UI1_RS09080, UI1_RS06170, UI1_RS07050, UI1_RS04515, UI1_RS05400, UI1_RS12650, UI1_RS06285, UI1_RS06365